# Cardiolipin Biosynthesis CL(8:0/10:0/i-22:0/i-24:0) (SMP0228525)

Organism: Homo sapiens
Category: Metabolite Pathway / Metabolic

## Reactions among these elements
1. Dihydroxyacetone phosphate + NADH => Glycerol 3-phosphate + NAD; catalysed by Glycerol-3-phosphate dehydrogenase [NAD(+)], cytoplasmic (GPD1)
2. Octanoyl-CoA + Glycerol 3-phosphate => Coenzyme A + LysoPA(8:0/0:0); catalysed by Glycerol-3-phosphate acyltransferase (GPAM)

## Proteins
Glycerol-3-phosphate dehydrogenase [NAD(+)], cytoplasmic (GPD1, P21695); 1-Acyl-sn-glycerol-3-phosphate acyltransferase epsilon (AGPAT5, Q9NUQ2); Phosphatidate cytidylyltransferase 2 (CDS2, O95674); CDP-diacylglycerol--glycerol-3-phosphate 3-phosphatidyltransferase, mitochondrial (PGS1, Q32NB8); Phosphatidylglycerophosphatase and protein-tyrosine phosphatase 1 (PTPMT1, Q8WUK0); Cardiolipin synthase (CRLS1, Q9UJA2); Glycerol-3-phosphate acyltransferase

## Genes in the diagram
GPAM

## Metabolites
CDP-DG(i-22:0/i-24:0); Coenzyme A; Cytidine monophosphate; Cytidine triphosphate; Decanoyl-CoA; Dihydroxyacetone phosphate; Glycerol 3-phosphate; Hydrogen Ion; LysoPA(8:0/0:0); NAD; NADH; Octanoyl-CoA; PA(8:0/10:0); PG(16:0/16:0); Phosphate; Pyrophosphate; Water

## Description
Cardiolipin (CL) is an important component of the inner mitochondrial membrane where it constitutes about 20% of the total lipid composition. It is essential for the optimal function of numerous enzymes that are involved in mitochondrial energy metabolism (Wikipedia). Cardiolipin biosynthesis occurs mainly in the mitochondria, but there also exists an alternative synthesis route for CDP-diacylglycerol that takes place in the endoplasmic reticulum. This second route may supplement this pathway. All membrane-localized enzymes are coloured dark green in the image. First, dihydroxyacetone phosphate (or glycerone phosphate) from glycolysis is used by the cytosolic enzyme glycerol-3-phosphate dehydrogenase [NAD(+)] to synthesize sn-glycerol 3-phosphate. Second, the mitochondrial outer membrane enzyme glycerol-3-phosphate acyltransferase esterifies an acyl-group to the sn-1 position of sn-glycerol 3-phosphate to form 1-acyl-sn-glycerol 3-phosphate (lysophosphatidic acid or LPA). Third, the enzyme 1-acyl-sn-glycerol-3-phosphate acyltransferase converts LPA into phosphatidic acid (PA or 1,2-diacyl-sn-glycerol 3-phosphate) by esterifying an acyl-group to the sn-2 position of the glycerol backbone. PA is then transferred to the inner mitochondrial membrane to continue cardiolipin synthesis. Fourth, magnesium-dependent phosphatidate cytidylyltransferase catalyzes the conversion of PA into CDP-diacylglycerol. Fifth, CDP-diacylglycerol--glycerol-3-phosphate 3-phosphatidyltransferase synthesizes phosphatidylglycerophosphate (PGP). Sixth, phosphatidylglycerophosphatase and protein-tyrosine phosphatase dephosphorylates PGP to form phosphatidylglycerol (PG). Last, cardiolipin synthase catalyzes the synthesis of cardiolipin by transferring a phosphatidyl group from a second CDP-diacylglycerol to PG. It requires a divalent metal cation cofactor.

## References
PMID 16678169, PMID 21173190, PMID 22409430, PMID 16460752, PMID 24549054, PMID 7772607, PMID 14702039, PMID 17974005